One subsystem of output (mishakula-group/BioEMMA_article), a genome-scale metabolic model of an organism or community that the file does not name: 6 reactions and 7 genes.

1. Uridine ribohydrolase, EC 3.2.2.3
   H2O + Uridine ⇌ Uracil + D-Ribose  (cytosol)
   Genes: BJKHBEAE_01178 or BJKHBEAE_01524 or BJKHBEAE_02322 or BJKHBEAE_02636 or BJKHBEAE_03128 or BJKHBEAE_03129

2. Uridine ribohydrolase, EC 3.2.2.3
   H2O + Uridine ⇌ Uracil + beta-D-Ribofuranose  (cytosol)
   Genes: BJKHBEAE_01178 or BJKHBEAE_01524 or BJKHBEAE_02322 or BJKHBEAE_02636 or BJKHBEAE_03128 or BJKHBEAE_03129

3. Cytidine ribohydrolase, EC 3.2.2.3
   H2O + Cytidine ⇌ Cytosine + D-Ribose  (cytosol)
   Genes: BJKHBEAE_01178 or BJKHBEAE_01524 or BJKHBEAE_02322 or BJKHBEAE_02636 or BJKHBEAE_03128 or BJKHBEAE_03129

4. Cytosine aminohydrolase, EC 3.5.4.1
   H2O + H+ + Cytosine → NH3 + Uracil  (cytosol)
   Genes: BJKHBEAE_03351

5. 5-Methylcytosine aminohydrolase, EC 3.5.4.1
   H2O + H+ + 5-Methylcytosine → NH3 + Thymine  (cytosol)
   Genes: BJKHBEAE_03351

6. Creatinine iminohydrolase, EC 3.5.4.21
   H2O + H+ + Creatinine → NH3 + N-Methylhydantoin  (cytosol)
   Genes: BJKHBEAE_03351

Subsystem: pyrimidine ribonucleosides salvage III